EMBL GEMs Enterococcus saccharolyticus subsp saccharolyticus ATCC 43076: Methylglyoxal Metabolism
Organism: Enterococcus saccharolyticus subsp saccharolyticus ATCC 43076
6 reactions and 8 genes.
The model file names no subsystems; reactions are grouped by the subsystem or pathway that their identifiers have in BiGG, VMH, KEGG or MetaCyc, so a group may be only a fragment of its pathway.

1. Methylglyoxal synthase, EC 4.2.3.3
   Dihydroxyacetone phosphate => Methylglyoxal + Phosphate  (cytosol)
   Genes: WP_016175698.1 or WP_016176216.1 (can also be spontaneous)

2. Aldose reductase (methylglyoxal), EC 1.1.1.-
   H+ + Methylglyoxal + NADPH => Acetol + NADP+  (cytosol)
   Genes: WP_016174113.1 or WP_016174254.1 or WP_016175723.1

3. D-Lactaldehyde:NAD+ 1-oxidoreductase, EC 1.1.1.79
   H+ + Methylglyoxal + NADH => D-Lactaldehyde + NAD+  (cytosol)
   Genes: WP_016175227.1

4. Lacaldehyde reductase (R-propane-1,2-diol forming), EC 1.1.1.77
   H+ + D-Lactaldehyde + NADH <=> (R)-Propane-1,2-diol + NAD+  (cytosol)

5. Lactoylglutathione lyase, EC 4.4.1.5
   Reduced glutathione + Methylglyoxal => (R)-S-Lactoylglutathione  (cytosol)
   Genes: WP_016174553.1

6. Hydroxyacylglutathione hydrolase, EC 3.1.2.6
   H2O + (R)-S-Lactoylglutathione => Reduced glutathione + H+ + D-Lactate  (cytosol)
   Genes: WP_016175188.1

Genes: WP_016174113.1, WP_016174254.1, WP_016175723.1, WP_016175188.1, WP_016175227.1, WP_016174553.1, WP_016175698.1, WP_016176216.1